One subsystem of ecHuman-GEM-isozyme (HanhanXioyoge/ECOMAP), a genome-scale metabolic model of Homo sapiens: 7881 reactions and 648 genes (part 32 of 34).
The model file names no subsystems; reactions are grouped by the subsystem or pathway that their identifiers have in BiGG, VMH, KEGG or MetaCyc, so a group may be only a fragment of its pathway.

7443. Transport of 1-Linoleoylglycerophosphocholine (Delta 9, 12), EC 3.6.3.44, 3.6.3.1
   ATP [cytosol] + H2O [cytosol] + 1-Linoleoylglycerophosphocholine (Delta 9,12) [cytosol] → ADP [cytosol] + H+ [cytosol] + Pi [cytosol] + 1-Linoleoylglycerophosphocholine (Delta 9,12) [extracellular]
   Genes: ATP8B1

7444. Transport of 1-Linoleoylglycerophosphocholine (Delta 9, 12), EC 3.6.3.44, 3.6.3.1
   ATP [cytosol] + H2O [cytosol] + 1-Linoleoylglycerophosphocholine (Delta 9,12) [cytosol] → ADP [cytosol] + H+ [cytosol] + Pi [cytosol] + 1-Linoleoylglycerophosphocholine (Delta 9,12) [extracellular]
   Genes: ATP8B2

7445. Transport of 1-Linoleoylglycerophosphocholine (Delta 9, 12), EC 3.6.3.44, 3.6.3.1
   ATP [cytosol] + H2O [cytosol] + 1-Linoleoylglycerophosphocholine (Delta 9,12) [cytosol] → ADP [cytosol] + H+ [cytosol] + Pi [cytosol] + 1-Linoleoylglycerophosphocholine (Delta 9,12) [extracellular]
   Genes: ABCA1

7446. Transport of 1-Linoleoylglycerophosphocholine (Delta 9, 12), EC 3.6.3.44, 3.6.3.1
   ATP [cytosol] + H2O [cytosol] + 1-Linoleoylglycerophosphocholine (Delta 9,12) [cytosol] → ADP [cytosol] + H+ [cytosol] + Pi [cytosol] + 1-Linoleoylglycerophosphocholine (Delta 9,12) [extracellular]
   Genes: ATP10A

7447. Transport of 1-Myristoylglycerophosphocholine, EC 3.6.3.44, 3.6.3.1
   ATP [cytosol] + H2O [cytosol] + 1-Myristoylglycerophosphocholine [cytosol] → ADP [cytosol] + H+ [cytosol] + Pi [cytosol] + 1-Myristoylglycerophosphocholine [extracellular]
   Genes: ABCB4

7448. Transport of 1-Myristoylglycerophosphocholine, Vescicular
   1-Myristoylglycerophosphocholine [extracellular] → 1-Myristoylglycerophosphocholine [cytosol]

7449. Transport of 1-Myristoylglycerophosphocholine, EC 3.6.3.44, 3.6.3.1
   ATP [cytosol] + H2O [cytosol] + 1-Myristoylglycerophosphocholine [cytosol] → ADP [cytosol] + H+ [cytosol] + Pi [cytosol] + 1-Myristoylglycerophosphocholine [extracellular]
   Genes: ATP8B1

7450. Transport of 1-Myristoylglycerophosphocholine, EC 3.6.3.44, 3.6.3.1
   ATP [cytosol] + H2O [cytosol] + 1-Myristoylglycerophosphocholine [cytosol] → ADP [cytosol] + H+ [cytosol] + Pi [cytosol] + 1-Myristoylglycerophosphocholine [extracellular]
   Genes: ATP8B2

7451. Transport of 1-Myristoylglycerophosphocholine, EC 3.6.3.44, 3.6.3.1
   ATP [cytosol] + H2O [cytosol] + 1-Myristoylglycerophosphocholine [cytosol] → ADP [cytosol] + H+ [cytosol] + Pi [cytosol] + 1-Myristoylglycerophosphocholine [extracellular]
   Genes: ABCA1

7452. Transport of 1-Myristoylglycerophosphocholine, EC 3.6.3.44, 3.6.3.1
   ATP [cytosol] + H2O [cytosol] + 1-Myristoylglycerophosphocholine [cytosol] → ADP [cytosol] + H+ [cytosol] + Pi [cytosol] + 1-Myristoylglycerophosphocholine [extracellular]
   Genes: ATP10A

7453. Transport of 1-Pentadecanoylglycerophosphocholine, Sn1-Lpc (15:0), EC 3.6.3.44, 3.6.3.1
   ATP [cytosol] + H2O [cytosol] + 1-Pentadecanoylglycerophosphocholine, Sn1-Lpc (15:0) [cytosol] → ADP [cytosol] + H+ [cytosol] + Pi [cytosol] + 1-Pentadecanoylglycerophosphocholine, Sn1-Lpc (15:0) [extracellular]
   Genes: ABCB4

7454. Transport of 1-Pentadecanoylglycerophosphocholine, Sn1-Lpc (15:0), Vescicular
   1-Pentadecanoylglycerophosphocholine, Sn1-Lpc (15:0) [extracellular] → 1-Pentadecanoylglycerophosphocholine, Sn1-Lpc (15:0) [cytosol]

7455. Transport of 1-Pentadecanoylglycerophosphocholine, Sn1-Lpc (15:0), EC 3.6.3.44, 3.6.3.1
   ATP [cytosol] + H2O [cytosol] + 1-Pentadecanoylglycerophosphocholine, Sn1-Lpc (15:0) [cytosol] → ADP [cytosol] + H+ [cytosol] + Pi [cytosol] + 1-Pentadecanoylglycerophosphocholine, Sn1-Lpc (15:0) [extracellular]
   Genes: ATP8B1

7456. Transport of 1-Pentadecanoylglycerophosphocholine, Sn1-Lpc (15:0), EC 3.6.3.44, 3.6.3.1
   ATP [cytosol] + H2O [cytosol] + 1-Pentadecanoylglycerophosphocholine, Sn1-Lpc (15:0) [cytosol] → ADP [cytosol] + H+ [cytosol] + Pi [cytosol] + 1-Pentadecanoylglycerophosphocholine, Sn1-Lpc (15:0) [extracellular]
   Genes: ATP8B2

7457. Transport of 1-Pentadecanoylglycerophosphocholine, Sn1-Lpc (15:0), EC 3.6.3.44, 3.6.3.1
   ATP [cytosol] + H2O [cytosol] + 1-Pentadecanoylglycerophosphocholine, Sn1-Lpc (15:0) [cytosol] → ADP [cytosol] + H+ [cytosol] + Pi [cytosol] + 1-Pentadecanoylglycerophosphocholine, Sn1-Lpc (15:0) [extracellular]
   Genes: ABCA1

7458. Transport of 1-Pentadecanoylglycerophosphocholine, Sn1-Lpc (15:0), EC 3.6.3.44, 3.6.3.1
   ATP [cytosol] + H2O [cytosol] + 1-Pentadecanoylglycerophosphocholine, Sn1-Lpc (15:0) [cytosol] → ADP [cytosol] + H+ [cytosol] + Pi [cytosol] + 1-Pentadecanoylglycerophosphocholine, Sn1-Lpc (15:0) [extracellular]
   Genes: ATP10A

7459. Transport of 1-Octadeca-Trienoylglycerophosphocholine, Sn1-Lpc (18:3, Delta 9, 12, 15), EC 3.6.3.44, 3.6.3.1
   ATP [cytosol] + H2O [cytosol] + 1-Octadeca-Trienoylglycerophosphocholine, Sn1-Lpc (18:3, Delta 9, 12, 15) [cytosol] → ADP [cytosol] + H+ [cytosol] + Pi [cytosol] + 1-Octadeca-Trienoylglycerophosphocholine, Sn1-Lpc (18:3, Delta 9, 12, 15) [extracellular]
   Genes: ABCB4

7460. Transport of 1-Octadeca-Trienoylglycerophosphocholine, Sn1-Lpc (18:3, Delta 9, 12, 15), Vescicular
   1-Octadeca-Trienoylglycerophosphocholine, Sn1-Lpc (18:3, Delta 9, 12, 15) [extracellular] → 1-Octadeca-Trienoylglycerophosphocholine, Sn1-Lpc (18:3, Delta 9, 12, 15) [cytosol]

7461. Transport of 1-Octadeca-Trienoylglycerophosphocholine, Sn1-Lpc (18:3, Delta 9, 12, 15), EC 3.6.3.44, 3.6.3.1
   ATP [cytosol] + H2O [cytosol] + 1-Octadeca-Trienoylglycerophosphocholine, Sn1-Lpc (18:3, Delta 9, 12, 15) [cytosol] → ADP [cytosol] + H+ [cytosol] + Pi [cytosol] + 1-Octadeca-Trienoylglycerophosphocholine, Sn1-Lpc (18:3, Delta 9, 12, 15) [extracellular]
   Genes: ATP8B1

7462. Transport of 1-Octadeca-Trienoylglycerophosphocholine, Sn1-Lpc (18:3, Delta 9, 12, 15), EC 3.6.3.44, 3.6.3.1
   ATP [cytosol] + H2O [cytosol] + 1-Octadeca-Trienoylglycerophosphocholine, Sn1-Lpc (18:3, Delta 9, 12, 15) [cytosol] → ADP [cytosol] + H+ [cytosol] + Pi [cytosol] + 1-Octadeca-Trienoylglycerophosphocholine, Sn1-Lpc (18:3, Delta 9, 12, 15) [extracellular]
   Genes: ATP8B2

7463. Transport of 1-Octadeca-Trienoylglycerophosphocholine, Sn1-Lpc (18:3, Delta 9, 12, 15), EC 3.6.3.44, 3.6.3.1
   ATP [cytosol] + H2O [cytosol] + 1-Octadeca-Trienoylglycerophosphocholine, Sn1-Lpc (18:3, Delta 9, 12, 15) [cytosol] → ADP [cytosol] + H+ [cytosol] + Pi [cytosol] + 1-Octadeca-Trienoylglycerophosphocholine, Sn1-Lpc (18:3, Delta 9, 12, 15) [extracellular]
   Genes: ABCA1

7464. Transport of 1-Octadeca-Trienoylglycerophosphocholine, Sn1-Lpc (18:3, Delta 9, 12, 15), EC 3.6.3.44, 3.6.3.1
   ATP [cytosol] + H2O [cytosol] + 1-Octadeca-Trienoylglycerophosphocholine, Sn1-Lpc (18:3, Delta 9, 12, 15) [cytosol] → ADP [cytosol] + H+ [cytosol] + Pi [cytosol] + 1-Octadeca-Trienoylglycerophosphocholine, Sn1-Lpc (18:3, Delta 9, 12, 15) [extracellular]
   Genes: ATP10A

7465. Transport of 1-Octadeca-Trienoylglycerophosphocholine, Sn1-Lpc (18:3, Delta 6, 9, 12), EC 3.6.3.44, 3.6.3.1
   ATP [cytosol] + H2O [cytosol] + 1-Octadeca-Trienoylglycerophosphocholine, Sn1-Lpc (18:3, Delta 6, 9, 12) [cytosol] → ADP [cytosol] + H+ [cytosol] + Pi [cytosol] + 1-Octadeca-Trienoylglycerophosphocholine, Sn1-Lpc (18:3, Delta 6, 9, 12) [extracellular]
   Genes: ABCB4

7466. Transport of 1-Octadeca-Trienoylglycerophosphocholine, Sn1-Lpc (18:3, Delta 6, 9, 12), Vescicular
   1-Octadeca-Trienoylglycerophosphocholine, Sn1-Lpc (18:3, Delta 6, 9, 12) [extracellular] → 1-Octadeca-Trienoylglycerophosphocholine, Sn1-Lpc (18:3, Delta 6, 9, 12) [cytosol]

7467. Transport of 1-Octadeca-Trienoylglycerophosphocholine, Sn1-Lpc (18:3, Delta 6, 9, 12), EC 3.6.3.44, 3.6.3.1
   ATP [cytosol] + H2O [cytosol] + 1-Octadeca-Trienoylglycerophosphocholine, Sn1-Lpc (18:3, Delta 6, 9, 12) [cytosol] → ADP [cytosol] + H+ [cytosol] + Pi [cytosol] + 1-Octadeca-Trienoylglycerophosphocholine, Sn1-Lpc (18:3, Delta 6, 9, 12) [extracellular]
   Genes: ATP8B1

7468. Transport of 1-Octadeca-Trienoylglycerophosphocholine, Sn1-Lpc (18:3, Delta 6, 9, 12), EC 3.6.3.44, 3.6.3.1
   ATP [cytosol] + H2O [cytosol] + 1-Octadeca-Trienoylglycerophosphocholine, Sn1-Lpc (18:3, Delta 6, 9, 12) [cytosol] → ADP [cytosol] + H+ [cytosol] + Pi [cytosol] + 1-Octadeca-Trienoylglycerophosphocholine, Sn1-Lpc (18:3, Delta 6, 9, 12) [extracellular]
   Genes: ATP8B2

7469. Transport of 1-Octadeca-Trienoylglycerophosphocholine, Sn1-Lpc (18:3, Delta 6, 9, 12), EC 3.6.3.44, 3.6.3.1
   ATP [cytosol] + H2O [cytosol] + 1-Octadeca-Trienoylglycerophosphocholine, Sn1-Lpc (18:3, Delta 6, 9, 12) [cytosol] → ADP [cytosol] + H+ [cytosol] + Pi [cytosol] + 1-Octadeca-Trienoylglycerophosphocholine, Sn1-Lpc (18:3, Delta 6, 9, 12) [extracellular]
   Genes: ABCA1

7470. Transport of 1-Octadeca-Trienoylglycerophosphocholine, Sn1-Lpc (18:3, Delta 6, 9, 12), EC 3.6.3.44, 3.6.3.1
   ATP [cytosol] + H2O [cytosol] + 1-Octadeca-Trienoylglycerophosphocholine, Sn1-Lpc (18:3, Delta 6, 9, 12) [cytosol] → ADP [cytosol] + H+ [cytosol] + Pi [cytosol] + 1-Octadeca-Trienoylglycerophosphocholine, Sn1-Lpc (18:3, Delta 6, 9, 12) [extracellular]
   Genes: ATP10A

7471. Transport of 1-NoNADecanoylglycerophosphocholine, Sn1-Lpc (19:0), EC 3.6.3.44, 3.6.3.1
   ATP [cytosol] + H2O [cytosol] + 1-Nonadecanoylglycerophosphocholine, Sn1-Lpc (19:0) [cytosol] → ADP [cytosol] + H+ [cytosol] + Pi [cytosol] + 1-Nonadecanoylglycerophosphocholine, Sn1-Lpc (19:0) [extracellular]
   Genes: ABCB4

7472. Transport of 1-NoNADecanoylglycerophosphocholine, Sn1-Lpc (19:0), Vescicular, EC 3.6.3.44, 3.6.3.1
   1-Nonadecanoylglycerophosphocholine, Sn1-Lpc (19:0) [extracellular] → 1-Nonadecanoylglycerophosphocholine, Sn1-Lpc (19:0) [cytosol]

7473. Transport of 1-NoNADecanoylglycerophosphocholine, Sn1-Lpc (19:0), EC 3.6.3.44, 3.6.3.1
   ATP [cytosol] + H2O [cytosol] + 1-Nonadecanoylglycerophosphocholine, Sn1-Lpc (19:0) [cytosol] → ADP [cytosol] + H+ [cytosol] + Pi [cytosol] + 1-Nonadecanoylglycerophosphocholine, Sn1-Lpc (19:0) [extracellular]
   Genes: ATP8B1

7474. Transport of 1-NoNADecanoylglycerophosphocholine, Sn1-Lpc (19:0), EC 3.6.3.44, 3.6.3.1
   ATP [cytosol] + H2O [cytosol] + 1-Nonadecanoylglycerophosphocholine, Sn1-Lpc (19:0) [cytosol] → ADP [cytosol] + H+ [cytosol] + Pi [cytosol] + 1-Nonadecanoylglycerophosphocholine, Sn1-Lpc (19:0) [extracellular]
   Genes: ATP8B2

7475. Transport of 1-NoNADecanoylglycerophosphocholine, Sn1-Lpc (19:0), EC 3.6.3.44, 3.6.3.1
   ATP [cytosol] + H2O [cytosol] + 1-Nonadecanoylglycerophosphocholine, Sn1-Lpc (19:0) [cytosol] → ADP [cytosol] + H+ [cytosol] + Pi [cytosol] + 1-Nonadecanoylglycerophosphocholine, Sn1-Lpc (19:0) [extracellular]
   Genes: ABCA1

7476. Transport of 1-NoNADecanoylglycerophosphocholine, Sn1-Lpc (19:0), EC 3.6.3.44, 3.6.3.1
   ATP [cytosol] + H2O [cytosol] + 1-Nonadecanoylglycerophosphocholine, Sn1-Lpc (19:0) [cytosol] → ADP [cytosol] + H+ [cytosol] + Pi [cytosol] + 1-Nonadecanoylglycerophosphocholine, Sn1-Lpc (19:0) [extracellular]
   Genes: ATP10A

7477. Transport of 1-Eicosenoylglycerophosphocholine (Delta 11) , Sn1-Lpc (20:1), EC 3.6.3.44, 3.6.3.1
   ATP [cytosol] + H2O [cytosol] + 1-Eicosenoylglycerophosphocholine (Delta 11) ,Sn1-Lpc (20:1) [cytosol] → ADP [cytosol] + H+ [cytosol] + Pi [cytosol] + 1-Eicosenoylglycerophosphocholine (Delta 11) ,Sn1-Lpc (20:1) [extracellular]
   Genes: ABCB4

7478. Transport of 1-Eicosenoylglycerophosphocholine (Delta 11) , Sn1-Lpc (20:1), Vescicular, EC 3.6.3.44, 3.6.3.1
   1-Eicosenoylglycerophosphocholine (Delta 11) ,Sn1-Lpc (20:1) [extracellular] → 1-Eicosenoylglycerophosphocholine (Delta 11) ,Sn1-Lpc (20:1) [cytosol]

7479. Transport of 1-Eicosenoylglycerophosphocholine (Delta 11) , Sn1-Lpc (20:1), EC 3.6.3.44, 3.6.3.1
   ATP [cytosol] + H2O [cytosol] + 1-Eicosenoylglycerophosphocholine (Delta 11) ,Sn1-Lpc (20:1) [cytosol] → ADP [cytosol] + H+ [cytosol] + Pi [cytosol] + 1-Eicosenoylglycerophosphocholine (Delta 11) ,Sn1-Lpc (20:1) [extracellular]
   Genes: ATP8B1

7480. Transport of 1-Eicosenoylglycerophosphocholine (Delta 11) , Sn1-Lpc (20:1), EC 3.6.3.44, 3.6.3.1
   ATP [cytosol] + H2O [cytosol] + 1-Eicosenoylglycerophosphocholine (Delta 11) ,Sn1-Lpc (20:1) [cytosol] → ADP [cytosol] + H+ [cytosol] + Pi [cytosol] + 1-Eicosenoylglycerophosphocholine (Delta 11) ,Sn1-Lpc (20:1) [extracellular]
   Genes: ATP8B2

7481. Transport of 1-Eicosenoylglycerophosphocholine (Delta 11) , Sn1-Lpc (20:1), EC 3.6.3.44, 3.6.3.1
   ATP [cytosol] + H2O [cytosol] + 1-Eicosenoylglycerophosphocholine (Delta 11) ,Sn1-Lpc (20:1) [cytosol] → ADP [cytosol] + H+ [cytosol] + Pi [cytosol] + 1-Eicosenoylglycerophosphocholine (Delta 11) ,Sn1-Lpc (20:1) [extracellular]
   Genes: ABCA1

7482. Transport of 1-Eicosenoylglycerophosphocholine (Delta 11) , Sn1-Lpc (20:1), EC 3.6.3.44, 3.6.3.1
   ATP [cytosol] + H2O [cytosol] + 1-Eicosenoylglycerophosphocholine (Delta 11) ,Sn1-Lpc (20:1) [cytosol] → ADP [cytosol] + H+ [cytosol] + Pi [cytosol] + 1-Eicosenoylglycerophosphocholine (Delta 11) ,Sn1-Lpc (20:1) [extracellular]
   Genes: ATP10A

7483. Transport of 1-Dihomo-Linolenoylglycerophosphocholine (20:3, Delta 8, 11, 14), Lysopc A C20:3, EC 3.6.3.44, 3.6.3.1
   ATP [cytosol] + H2O [cytosol] + 1-Dihomo-Linolenoylglycerophosphocholine (20:3, Delta 8, 11, 14), Lysopc A C20:3 [cytosol] → ADP [cytosol] + H+ [cytosol] + Pi [cytosol] + 1-Dihomo-Linolenoylglycerophosphocholine (20:3, Delta 8, 11, 14), Lysopc A C20:3 [extracellular]
   Genes: ABCB4

7484. Transport of 1-Dihomo-Linolenoylglycerophosphocholine (20:3, Delta 8, 11, 14), Lysopc A C20:3, Vescicular, EC 3.6.3.44, 3.6.3.1
   1-Dihomo-Linolenoylglycerophosphocholine (20:3, Delta 8, 11, 14), Lysopc A C20:3 [extracellular] → 1-Dihomo-Linolenoylglycerophosphocholine (20:3, Delta 8, 11, 14), Lysopc A C20:3 [cytosol]

7485. Transport of 1-Dihomo-Linolenoylglycerophosphocholine (20:3, Delta 8, 11, 14), Lysopc A C20:3, EC 3.6.3.44, 3.6.3.1
   ATP [cytosol] + H2O [cytosol] + 1-Dihomo-Linolenoylglycerophosphocholine (20:3, Delta 8, 11, 14), Lysopc A C20:3 [cytosol] → ADP [cytosol] + H+ [cytosol] + Pi [cytosol] + 1-Dihomo-Linolenoylglycerophosphocholine (20:3, Delta 8, 11, 14), Lysopc A C20:3 [extracellular]
   Genes: ATP8B1

7486. Transport of 1-Dihomo-Linolenoylglycerophosphocholine (20:3, Delta 8, 11, 14), Lysopc A C20:3, EC 3.6.3.44, 3.6.3.1
   ATP [cytosol] + H2O [cytosol] + 1-Dihomo-Linolenoylglycerophosphocholine (20:3, Delta 8, 11, 14), Lysopc A C20:3 [cytosol] → ADP [cytosol] + H+ [cytosol] + Pi [cytosol] + 1-Dihomo-Linolenoylglycerophosphocholine (20:3, Delta 8, 11, 14), Lysopc A C20:3 [extracellular]
   Genes: ATP8B2

7487. Transport of 1-Dihomo-Linolenoylglycerophosphocholine (20:3, Delta 8, 11, 14), Lysopc A C20:3, EC 3.6.3.44, 3.6.3.1
   ATP [cytosol] + H2O [cytosol] + 1-Dihomo-Linolenoylglycerophosphocholine (20:3, Delta 8, 11, 14), Lysopc A C20:3 [cytosol] → ADP [cytosol] + H+ [cytosol] + Pi [cytosol] + 1-Dihomo-Linolenoylglycerophosphocholine (20:3, Delta 8, 11, 14), Lysopc A C20:3 [extracellular]
   Genes: ABCA1

7488. Transport of 1-Dihomo-Linolenoylglycerophosphocholine (20:3, Delta 8, 11, 14), Lysopc A C20:3, EC 3.6.3.44, 3.6.3.1
   ATP [cytosol] + H2O [cytosol] + 1-Dihomo-Linolenoylglycerophosphocholine (20:3, Delta 8, 11, 14), Lysopc A C20:3 [cytosol] → ADP [cytosol] + H+ [cytosol] + Pi [cytosol] + 1-Dihomo-Linolenoylglycerophosphocholine (20:3, Delta 8, 11, 14), Lysopc A C20:3 [extracellular]
   Genes: ATP10A

7489. Transport of 1-Eicosatetraenoylglycerophosphocholine (Delta 8, 11, 14, 17), Sn1-Lpc (20:4), EC 3.6.3.44, 3.6.3.1
   ATP [cytosol] + H2O [cytosol] + 1-Eicosatetraenoylglycerophosphocholine (Delta 8, 11, 14, 17), Sn1-Lpc (20:4) [cytosol] → ADP [cytosol] + H+ [cytosol] + Pi [cytosol] + 1-Eicosatetraenoylglycerophosphocholine (Delta 8, 11, 14, 17), Sn1-Lpc (20:4) [extracellular]
   Genes: ABCB4

7490. Transport of 1-Eicosatetraenoylglycerophosphocholine (Delta 8, 11, 14, 17), Sn1-Lpc (20:4), Vescicular, EC 3.6.3.44, 3.6.3.1
   1-Eicosatetraenoylglycerophosphocholine (Delta 8, 11, 14, 17), Sn1-Lpc (20:4) [extracellular] → 1-Eicosatetraenoylglycerophosphocholine (Delta 8, 11, 14, 17), Sn1-Lpc (20:4) [cytosol]

7491. Transport of 1-Eicosatetraenoylglycerophosphocholine (Delta 8, 11, 14, 17), Sn1-Lpc (20:4), EC 3.6.3.44, 3.6.3.1
   ATP [cytosol] + H2O [cytosol] + 1-Eicosatetraenoylglycerophosphocholine (Delta 8, 11, 14, 17), Sn1-Lpc (20:4) [cytosol] → ADP [cytosol] + H+ [cytosol] + Pi [cytosol] + 1-Eicosatetraenoylglycerophosphocholine (Delta 8, 11, 14, 17), Sn1-Lpc (20:4) [extracellular]
   Genes: ATP8B1

7492. Transport of 1-Eicosatetraenoylglycerophosphocholine (Delta 8, 11, 14, 17), Sn1-Lpc (20:4), EC 3.6.3.44, 3.6.3.1
   ATP [cytosol] + H2O [cytosol] + 1-Eicosatetraenoylglycerophosphocholine (Delta 8, 11, 14, 17), Sn1-Lpc (20:4) [cytosol] → ADP [cytosol] + H+ [cytosol] + Pi [cytosol] + 1-Eicosatetraenoylglycerophosphocholine (Delta 8, 11, 14, 17), Sn1-Lpc (20:4) [extracellular]
   Genes: ATP8B2

7493. Transport of 1-Eicosatetraenoylglycerophosphocholine (Delta 8, 11, 14, 17), Sn1-Lpc (20:4), EC 3.6.3.44, 3.6.3.1
   ATP [cytosol] + H2O [cytosol] + 1-Eicosatetraenoylglycerophosphocholine (Delta 8, 11, 14, 17), Sn1-Lpc (20:4) [cytosol] → ADP [cytosol] + H+ [cytosol] + Pi [cytosol] + 1-Eicosatetraenoylglycerophosphocholine (Delta 8, 11, 14, 17), Sn1-Lpc (20:4) [extracellular]
   Genes: ABCA1

7494. Transport of 1-Eicosatetraenoylglycerophosphocholine (Delta 8, 11, 14, 17), Sn1-Lpc (20:4), EC 3.6.3.44, 3.6.3.1
   ATP [cytosol] + H2O [cytosol] + 1-Eicosatetraenoylglycerophosphocholine (Delta 8, 11, 14, 17), Sn1-Lpc (20:4) [cytosol] → ADP [cytosol] + H+ [cytosol] + Pi [cytosol] + 1-Eicosatetraenoylglycerophosphocholine (Delta 8, 11, 14, 17), Sn1-Lpc (20:4) [extracellular]
   Genes: ATP10A

7495. Transport of 1-Eicosapentenoylglycerophosphocholine (Delta 5, 8, 11, 14, 17), Sn1-Lpc (20:5), EC 3.6.3.44, 3.6.3.1
   ATP [cytosol] + H2O [cytosol] + 1-Eicosapentenoylglycerophosphocholine (Delta 5, 8, 11, 14, 17), Sn1-Lpc (20:5) [cytosol] → ADP [cytosol] + H+ [cytosol] + Pi [cytosol] + 1-Eicosapentenoylglycerophosphocholine (Delta 5, 8, 11, 14, 17), Sn1-Lpc (20:5) [extracellular]
   Genes: ABCB4

7496. Transport of 1-Eicosapentenoylglycerophosphocholine (Delta 5, 8, 11, 14, 17), Sn1-Lpc (20:5), Vescicular, EC 3.6.3.44, 3.6.3.1
   1-Eicosapentenoylglycerophosphocholine (Delta 5, 8, 11, 14, 17), Sn1-Lpc (20:5) [extracellular] → 1-Eicosapentenoylglycerophosphocholine (Delta 5, 8, 11, 14, 17), Sn1-Lpc (20:5) [cytosol]

7497. Transport of 1-Eicosapentenoylglycerophosphocholine (Delta 5, 8, 11, 14, 17), Sn1-Lpc (20:5), EC 3.6.3.44, 3.6.3.1
   ATP [cytosol] + H2O [cytosol] + 1-Eicosapentenoylglycerophosphocholine (Delta 5, 8, 11, 14, 17), Sn1-Lpc (20:5) [cytosol] → ADP [cytosol] + H+ [cytosol] + Pi [cytosol] + 1-Eicosapentenoylglycerophosphocholine (Delta 5, 8, 11, 14, 17), Sn1-Lpc (20:5) [extracellular]
   Genes: ATP8B1

7498. Transport of 1-Eicosapentenoylglycerophosphocholine (Delta 5, 8, 11, 14, 17), Sn1-Lpc (20:5), EC 3.6.3.44, 3.6.3.1
   ATP [cytosol] + H2O [cytosol] + 1-Eicosapentenoylglycerophosphocholine (Delta 5, 8, 11, 14, 17), Sn1-Lpc (20:5) [cytosol] → ADP [cytosol] + H+ [cytosol] + Pi [cytosol] + 1-Eicosapentenoylglycerophosphocholine (Delta 5, 8, 11, 14, 17), Sn1-Lpc (20:5) [extracellular]
   Genes: ATP8B2

7499. Transport of 1-Eicosapentenoylglycerophosphocholine (Delta 5, 8, 11, 14, 17), Sn1-Lpc (20:5), EC 3.6.3.44, 3.6.3.1
   ATP [cytosol] + H2O [cytosol] + 1-Eicosapentenoylglycerophosphocholine (Delta 5, 8, 11, 14, 17), Sn1-Lpc (20:5) [cytosol] → ADP [cytosol] + H+ [cytosol] + Pi [cytosol] + 1-Eicosapentenoylglycerophosphocholine (Delta 5, 8, 11, 14, 17), Sn1-Lpc (20:5) [extracellular]
   Genes: ABCA1

7500. Transport of 1-Eicosapentenoylglycerophosphocholine (Delta 5, 8, 11, 14, 17), Sn1-Lpc (20:5), EC 3.6.3.44, 3.6.3.1
   ATP [cytosol] + H2O [cytosol] + 1-Eicosapentenoylglycerophosphocholine (Delta 5, 8, 11, 14, 17), Sn1-Lpc (20:5) [cytosol] → ADP [cytosol] + H+ [cytosol] + Pi [cytosol] + 1-Eicosapentenoylglycerophosphocholine (Delta 5, 8, 11, 14, 17), Sn1-Lpc (20:5) [extracellular]
   Genes: ATP10A

7501. Transport of 1-Docosatetraenoylglycerophosphocholine (Delta 7, 10, 13, 16), Sn1-Lpc (22:4), EC 3.6.3.44, 3.6.3.1
   ATP [cytosol] + H2O [cytosol] + 1-Docosatetraenoylglycerophosphocholine (Delta 7, 10, 13, 16), Sn1-Lpc (22:4) [cytosol] → ADP [cytosol] + H+ [cytosol] + Pi [cytosol] + 1-Docosatetraenoylglycerophosphocholine (Delta 7, 10, 13, 16), Sn1-Lpc (22:4) [extracellular]
   Genes: ABCB4

7502. Transport of 1-Docosatetraenoylglycerophosphocholine (Delta 7, 10, 13, 16), Sn1-Lpc (22:4), Vescicular, EC 3.6.3.44, 3.6.3.1
   1-Docosatetraenoylglycerophosphocholine (Delta 7, 10, 13, 16), Sn1-Lpc (22:4) [extracellular] → 1-Docosatetraenoylglycerophosphocholine (Delta 7, 10, 13, 16), Sn1-Lpc (22:4) [cytosol]

7503. Transport of 1-Docosatetraenoylglycerophosphocholine (Delta 7, 10, 13, 16), Sn1-Lpc (22:4), EC 3.6.3.44, 3.6.3.1
   ATP [cytosol] + H2O [cytosol] + 1-Docosatetraenoylglycerophosphocholine (Delta 7, 10, 13, 16), Sn1-Lpc (22:4) [cytosol] → ADP [cytosol] + H+ [cytosol] + Pi [cytosol] + 1-Docosatetraenoylglycerophosphocholine (Delta 7, 10, 13, 16), Sn1-Lpc (22:4) [extracellular]
   Genes: ATP8B1

7504. Transport of 1-Docosatetraenoylglycerophosphocholine (Delta 7, 10, 13, 16), Sn1-Lpc (22:4), EC 3.6.3.44, 3.6.3.1
   ATP [cytosol] + H2O [cytosol] + 1-Docosatetraenoylglycerophosphocholine (Delta 7, 10, 13, 16), Sn1-Lpc (22:4) [cytosol] → ADP [cytosol] + H+ [cytosol] + Pi [cytosol] + 1-Docosatetraenoylglycerophosphocholine (Delta 7, 10, 13, 16), Sn1-Lpc (22:4) [extracellular]
   Genes: ATP8B2

7505. Transport of 1-Docosatetraenoylglycerophosphocholine (Delta 7, 10, 13, 16), Sn1-Lpc (22:4), EC 3.6.3.44, 3.6.3.1
   ATP [cytosol] + H2O [cytosol] + 1-Docosatetraenoylglycerophosphocholine (Delta 7, 10, 13, 16), Sn1-Lpc (22:4) [cytosol] → ADP [cytosol] + H+ [cytosol] + Pi [cytosol] + 1-Docosatetraenoylglycerophosphocholine (Delta 7, 10, 13, 16), Sn1-Lpc (22:4) [extracellular]
   Genes: ABCA1

7506. Transport of 1-Docosatetraenoylglycerophosphocholine (Delta 7, 10, 13, 16), Sn1-Lpc (22:4), EC 3.6.3.44, 3.6.3.1
   ATP [cytosol] + H2O [cytosol] + 1-Docosatetraenoylglycerophosphocholine (Delta 7, 10, 13, 16), Sn1-Lpc (22:4) [cytosol] → ADP [cytosol] + H+ [cytosol] + Pi [cytosol] + 1-Docosatetraenoylglycerophosphocholine (Delta 7, 10, 13, 16), Sn1-Lpc (22:4) [extracellular]
   Genes: ATP10A

7507. Transport of 1-Docosapentenoylglycerophosphocholine (Delta 7, 10, 13, 16, 19), Sn1-Lpc (22:5)-W3, EC 3.6.3.44, 3.6.3.1
   ATP [cytosol] + H2O [cytosol] + 1-Docosapentenoylglycerophosphocholine (Delta 7, 10, 13, 16, 19), Sn1-Lpc (22:5)-W3 [cytosol] → ADP [cytosol] + H+ [cytosol] + Pi [cytosol] + 1-Docosapentenoylglycerophosphocholine (Delta 7, 10, 13, 16, 19), Sn1-Lpc (22:5)-W3 [extracellular]
   Genes: ABCB4

7508. Transport of 1-Docosapentenoylglycerophosphocholine (Delta 7, 10, 13, 16, 19), Sn1-Lpc (22:5)-W3, Vescicular, EC 3.6.3.44, 3.6.3.1
   1-Docosapentenoylglycerophosphocholine (Delta 7, 10, 13, 16, 19), Sn1-Lpc (22:5)-W3 [extracellular] → 1-Docosapentenoylglycerophosphocholine (Delta 7, 10, 13, 16, 19), Sn1-Lpc (22:5)-W3 [cytosol]

7509. Transport of 1-Docosapentenoylglycerophosphocholine (Delta 7, 10, 13, 16, 19), Sn1-Lpc (22:5)-W3, EC 3.6.3.44, 3.6.3.1
   ATP [cytosol] + H2O [cytosol] + 1-Docosapentenoylglycerophosphocholine (Delta 7, 10, 13, 16, 19), Sn1-Lpc (22:5)-W3 [cytosol] → ADP [cytosol] + H+ [cytosol] + Pi [cytosol] + 1-Docosapentenoylglycerophosphocholine (Delta 7, 10, 13, 16, 19), Sn1-Lpc (22:5)-W3 [extracellular]
   Genes: ATP8B1

7510. Transport of 1-Docosapentenoylglycerophosphocholine (Delta 7, 10, 13, 16, 19), Sn1-Lpc (22:5)-W3, EC 3.6.3.44, 3.6.3.1
   ATP [cytosol] + H2O [cytosol] + 1-Docosapentenoylglycerophosphocholine (Delta 7, 10, 13, 16, 19), Sn1-Lpc (22:5)-W3 [cytosol] → ADP [cytosol] + H+ [cytosol] + Pi [cytosol] + 1-Docosapentenoylglycerophosphocholine (Delta 7, 10, 13, 16, 19), Sn1-Lpc (22:5)-W3 [extracellular]
   Genes: ATP8B2

7511. Transport of 1-Docosapentenoylglycerophosphocholine (Delta 7, 10, 13, 16, 19), Sn1-Lpc (22:5)-W3, EC 3.6.3.44, 3.6.3.1
   ATP [cytosol] + H2O [cytosol] + 1-Docosapentenoylglycerophosphocholine (Delta 7, 10, 13, 16, 19), Sn1-Lpc (22:5)-W3 [cytosol] → ADP [cytosol] + H+ [cytosol] + Pi [cytosol] + 1-Docosapentenoylglycerophosphocholine (Delta 7, 10, 13, 16, 19), Sn1-Lpc (22:5)-W3 [extracellular]
   Genes: ABCA1

7512. Transport of 1-Docosapentenoylglycerophosphocholine (Delta 7, 10, 13, 16, 19), Sn1-Lpc (22:5)-W3, EC 3.6.3.44, 3.6.3.1
   ATP [cytosol] + H2O [cytosol] + 1-Docosapentenoylglycerophosphocholine (Delta 7, 10, 13, 16, 19), Sn1-Lpc (22:5)-W3 [cytosol] → ADP [cytosol] + H+ [cytosol] + Pi [cytosol] + 1-Docosapentenoylglycerophosphocholine (Delta 7, 10, 13, 16, 19), Sn1-Lpc (22:5)-W3 [extracellular]
   Genes: ATP10A

7513. Transport of 1-Docosapentenoylglycerophosphocholine (Delta 4, 7, 10, 13, 16), Sn1-Lpc (22:5)-W6, EC 3.6.3.44, 3.6.3.1
   ATP [cytosol] + H2O [cytosol] + 1-Docosapentenoylglycerophosphocholine (Delta 4, 7, 10, 13, 16), Sn1-Lpc (22:5)-W6 [cytosol] → ADP [cytosol] + H+ [cytosol] + Pi [cytosol] + 1-Docosapentenoylglycerophosphocholine (Delta 4, 7, 10, 13, 16), Sn1-Lpc (22:5)-W6 [extracellular]
   Genes: ABCB4

7514. Transport of 1-Docosapentenoylglycerophosphocholine (Delta 4, 7, 10, 13, 16), Sn1-Lpc (22:5)-W6, Vescicular, EC 3.6.3.44, 3.6.3.1
   1-Docosapentenoylglycerophosphocholine (Delta 4, 7, 10, 13, 16), Sn1-Lpc (22:5)-W6 [extracellular] → 1-Docosapentenoylglycerophosphocholine (Delta 4, 7, 10, 13, 16), Sn1-Lpc (22:5)-W6 [cytosol]

7515. Transport of 1-Docosapentenoylglycerophosphocholine (Delta 4, 7, 10, 13, 16), Sn1-Lpc (22:5)-W6, EC 3.6.3.44, 3.6.3.1
   ATP [cytosol] + H2O [cytosol] + 1-Docosapentenoylglycerophosphocholine (Delta 4, 7, 10, 13, 16), Sn1-Lpc (22:5)-W6 [cytosol] → ADP [cytosol] + H+ [cytosol] + Pi [cytosol] + 1-Docosapentenoylglycerophosphocholine (Delta 4, 7, 10, 13, 16), Sn1-Lpc (22:5)-W6 [extracellular]
   Genes: ATP8B1

7516. Transport of 1-Docosapentenoylglycerophosphocholine (Delta 4, 7, 10, 13, 16), Sn1-Lpc (22:5)-W6, EC 3.6.3.44, 3.6.3.1
   ATP [cytosol] + H2O [cytosol] + 1-Docosapentenoylglycerophosphocholine (Delta 4, 7, 10, 13, 16), Sn1-Lpc (22:5)-W6 [cytosol] → ADP [cytosol] + H+ [cytosol] + Pi [cytosol] + 1-Docosapentenoylglycerophosphocholine (Delta 4, 7, 10, 13, 16), Sn1-Lpc (22:5)-W6 [extracellular]
   Genes: ATP8B2

7517. Transport of 1-Docosapentenoylglycerophosphocholine (Delta 4, 7, 10, 13, 16), Sn1-Lpc (22:5)-W6, EC 3.6.3.44, 3.6.3.1
   ATP [cytosol] + H2O [cytosol] + 1-Docosapentenoylglycerophosphocholine (Delta 4, 7, 10, 13, 16), Sn1-Lpc (22:5)-W6 [cytosol] → ADP [cytosol] + H+ [cytosol] + Pi [cytosol] + 1-Docosapentenoylglycerophosphocholine (Delta 4, 7, 10, 13, 16), Sn1-Lpc (22:5)-W6 [extracellular]
   Genes: ABCA1

7518. Transport of 1-Docosapentenoylglycerophosphocholine (Delta 4, 7, 10, 13, 16), Sn1-Lpc (22:5)-W6, EC 3.6.3.44, 3.6.3.1
   ATP [cytosol] + H2O [cytosol] + 1-Docosapentenoylglycerophosphocholine (Delta 4, 7, 10, 13, 16), Sn1-Lpc (22:5)-W6 [cytosol] → ADP [cytosol] + H+ [cytosol] + Pi [cytosol] + 1-Docosapentenoylglycerophosphocholine (Delta 4, 7, 10, 13, 16), Sn1-Lpc (22:5)-W6 [extracellular]
   Genes: ATP10A

7519. Transport of 1-Lignocericylglycerophosphocholine (24:0), Lysopc A C24, EC 3.6.3.44, 3.6.3.1
   ATP [cytosol] + H2O [cytosol] + 1-Lignocericylglycerophosphocholine (24:0), Lysopc A C24 [cytosol] → ADP [cytosol] + H+ [cytosol] + Pi [cytosol] + 1-Lignocericylglycerophosphocholine (24:0), Lysopc A C24 [extracellular]
   Genes: ABCB4

7520. Transport of 1-Lignocericylglycerophosphocholine (24:0), Lysopc A C24, Vescicular, EC 3.6.3.44, 3.6.3.1
   1-Lignocericylglycerophosphocholine (24:0), Lysopc A C24 [extracellular] → 1-Lignocericylglycerophosphocholine (24:0), Lysopc A C24 [cytosol]

7521. Transport of 1-Lignocericylglycerophosphocholine (24:0), Lysopc A C24, EC 3.6.3.44, 3.6.3.1
   ATP [cytosol] + H2O [cytosol] + 1-Lignocericylglycerophosphocholine (24:0), Lysopc A C24 [cytosol] → ADP [cytosol] + H+ [cytosol] + Pi [cytosol] + 1-Lignocericylglycerophosphocholine (24:0), Lysopc A C24 [extracellular]
   Genes: ATP8B1

7522. Transport of 1-Lignocericylglycerophosphocholine (24:0), Lysopc A C24, EC 3.6.3.44, 3.6.3.1
   ATP [cytosol] + H2O [cytosol] + 1-Lignocericylglycerophosphocholine (24:0), Lysopc A C24 [cytosol] → ADP [cytosol] + H+ [cytosol] + Pi [cytosol] + 1-Lignocericylglycerophosphocholine (24:0), Lysopc A C24 [extracellular]
   Genes: ATP8B2

7523. Transport of 1-Lignocericylglycerophosphocholine (24:0), Lysopc A C24, EC 3.6.3.44, 3.6.3.1
   ATP [cytosol] + H2O [cytosol] + 1-Lignocericylglycerophosphocholine (24:0), Lysopc A C24 [cytosol] → ADP [cytosol] + H+ [cytosol] + Pi [cytosol] + 1-Lignocericylglycerophosphocholine (24:0), Lysopc A C24 [extracellular]
   Genes: ABCA1

7524. Transport of 1-Lignocericylglycerophosphocholine (24:0), Lysopc A C24, EC 3.6.3.44, 3.6.3.1
   ATP [cytosol] + H2O [cytosol] + 1-Lignocericylglycerophosphocholine (24:0), Lysopc A C24 [cytosol] → ADP [cytosol] + H+ [cytosol] + Pi [cytosol] + 1-Lignocericylglycerophosphocholine (24:0), Lysopc A C24 [extracellular]
   Genes: ATP10A

7525. Transport of 1-Oleoylglycerophosphocholine (Delta 9), EC 3.6.3.44, 3.6.3.1
   ATP [cytosol] + H2O [cytosol] + 1-Oleoylglycerophosphocholine (Delta 9) [cytosol] → ADP [cytosol] + H+ [cytosol] + Pi [cytosol] + 1-Oleoylglycerophosphocholine (Delta 9) [extracellular]
   Genes: ABCB4

7526. Transport of 1-Oleoylglycerophosphocholine (Delta 9), Vescicular, EC 3.6.3.44, 3.6.3.1
   1-Oleoylglycerophosphocholine (Delta 9) [extracellular] → 1-Oleoylglycerophosphocholine (Delta 9) [cytosol]

7527. Transport of 1-Oleoylglycerophosphocholine (Delta 9), EC 3.6.3.44, 3.6.3.1
   ATP [cytosol] + H2O [cytosol] + 1-Oleoylglycerophosphocholine (Delta 9) [cytosol] → ADP [cytosol] + H+ [cytosol] + Pi [cytosol] + 1-Oleoylglycerophosphocholine (Delta 9) [extracellular]
   Genes: ATP8B1

7528. Transport of 1-Oleoylglycerophosphocholine (Delta 9), EC 3.6.3.44, 3.6.3.1
   ATP [cytosol] + H2O [cytosol] + 1-Oleoylglycerophosphocholine (Delta 9) [cytosol] → ADP [cytosol] + H+ [cytosol] + Pi [cytosol] + 1-Oleoylglycerophosphocholine (Delta 9) [extracellular]
   Genes: ATP8B2

7529. Transport of 1-Oleoylglycerophosphocholine (Delta 9), EC 3.6.3.44, 3.6.3.1
   ATP [cytosol] + H2O [cytosol] + 1-Oleoylglycerophosphocholine (Delta 9) [cytosol] → ADP [cytosol] + H+ [cytosol] + Pi [cytosol] + 1-Oleoylglycerophosphocholine (Delta 9) [extracellular]
   Genes: ABCA1

7530. Transport of 1-Oleoylglycerophosphocholine (Delta 9), EC 3.6.3.44, 3.6.3.1
   ATP [cytosol] + H2O [cytosol] + 1-Oleoylglycerophosphocholine (Delta 9) [cytosol] → ADP [cytosol] + H+ [cytosol] + Pi [cytosol] + 1-Oleoylglycerophosphocholine (Delta 9) [extracellular]
   Genes: ATP10A

7531. Transport of 1-Palmitoleoylglycerophosphocholine (Delta 9), EC 3.6.3.44, 3.6.3.1
   ATP [cytosol] + H2O [cytosol] + 1-Palmitoleoylglycerophosphocholine (Delta 9) [cytosol] → ADP [cytosol] + H+ [cytosol] + Pi [cytosol] + 1-Palmitoleoylglycerophosphocholine (Delta 9) [extracellular]
   Genes: ABCB4

7532. Transport of 1-Palmitoleoylglycerophosphocholine (Delta 9), Vescicular, EC 3.6.3.44, 3.6.3.1
   1-Palmitoleoylglycerophosphocholine (Delta 9) [extracellular] → 1-Palmitoleoylglycerophosphocholine (Delta 9) [cytosol]

7533. Transport of 1-Palmitoleoylglycerophosphocholine (Delta 9), EC 3.6.3.44, 3.6.3.1
   ATP [cytosol] + H2O [cytosol] + 1-Palmitoleoylglycerophosphocholine (Delta 9) [cytosol] → ADP [cytosol] + H+ [cytosol] + Pi [cytosol] + 1-Palmitoleoylglycerophosphocholine (Delta 9) [extracellular]
   Genes: ATP8B1

7534. Transport of 1-Palmitoleoylglycerophosphocholine (Delta 9), EC 3.6.3.44, 3.6.3.1
   ATP [cytosol] + H2O [cytosol] + 1-Palmitoleoylglycerophosphocholine (Delta 9) [cytosol] → ADP [cytosol] + H+ [cytosol] + Pi [cytosol] + 1-Palmitoleoylglycerophosphocholine (Delta 9) [extracellular]
   Genes: ATP8B2

7535. Transport of 1-Palmitoleoylglycerophosphocholine (Delta 9), EC 3.6.3.44, 3.6.3.1
   ATP [cytosol] + H2O [cytosol] + 1-Palmitoleoylglycerophosphocholine (Delta 9) [cytosol] → ADP [cytosol] + H+ [cytosol] + Pi [cytosol] + 1-Palmitoleoylglycerophosphocholine (Delta 9) [extracellular]
   Genes: ABCA1

7536. Transport of 1-Palmitoleoylglycerophosphocholine (Delta 9), EC 3.6.3.44, 3.6.3.1
   ATP [cytosol] + H2O [cytosol] + 1-Palmitoleoylglycerophosphocholine (Delta 9) [cytosol] → ADP [cytosol] + H+ [cytosol] + Pi [cytosol] + 1-Palmitoleoylglycerophosphocholine (Delta 9) [extracellular]
   Genes: ATP10A

7537. Transport of 1-Stearoylglycerophosphocholine, EC 3.6.3.44, 3.6.3.1
   ATP [cytosol] + H2O [cytosol] + 1-Stearoylglycerophosphocholine [cytosol] → ADP [cytosol] + H+ [cytosol] + Pi [cytosol] + 1-Stearoylglycerophosphocholine [extracellular]
   Genes: ABCB4

7538. Transport of 1-Stearoylglycerophosphocholine, Vescicular, EC 3.6.3.44, 3.6.3.1
   1-Stearoylglycerophosphocholine [extracellular] → 1-Stearoylglycerophosphocholine [cytosol]

7539. Transport of 1-Stearoylglycerophosphocholine, EC 3.6.3.44, 3.6.3.1
   ATP [cytosol] + H2O [cytosol] + 1-Stearoylglycerophosphocholine [cytosol] → ADP [cytosol] + H+ [cytosol] + Pi [cytosol] + 1-Stearoylglycerophosphocholine [extracellular]
   Genes: ATP8B1

7540. Transport of 1-Stearoylglycerophosphocholine, EC 3.6.3.44, 3.6.3.1
   ATP [cytosol] + H2O [cytosol] + 1-Stearoylglycerophosphocholine [cytosol] → ADP [cytosol] + H+ [cytosol] + Pi [cytosol] + 1-Stearoylglycerophosphocholine [extracellular]
   Genes: ATP8B2

7541. Transport of 1-Stearoylglycerophosphocholine, EC 3.6.3.44, 3.6.3.1
   ATP [cytosol] + H2O [cytosol] + 1-Stearoylglycerophosphocholine [cytosol] → ADP [cytosol] + H+ [cytosol] + Pi [cytosol] + 1-Stearoylglycerophosphocholine [extracellular]
   Genes: ABCA1

7542. Transport of 1-Stearoylglycerophosphocholine, EC 3.6.3.44, 3.6.3.1
   ATP [cytosol] + H2O [cytosol] + 1-Stearoylglycerophosphocholine [cytosol] → ADP [cytosol] + H+ [cytosol] + Pi [cytosol] + 1-Stearoylglycerophosphocholine [extracellular]
   Genes: ATP10A

7543. Transport of 1-Didecanoylglycerophosphoethanolamine (C12:0 Pe), EC 3.6.3.1
   ATP [cytosol] + H2O [cytosol] + 1-Didecanoylglycerophosphoethanolamine (C12:0 Pe) [cytosol] → ADP [cytosol] + H+ [cytosol] + Pi [cytosol] + 1-Didecanoylglycerophosphoethanolamine (C12:0 Pe) [extracellular]
   Genes: ATP11A

7544. Transport of 1-Didecanoylglycerophosphoethanolamine (C12:0 Pe), Vescicular, EC 3.6.3.44, 3.6.3.1
   1-Didecanoylglycerophosphoethanolamine (C12:0 Pe) [extracellular] → 1-Didecanoylglycerophosphoethanolamine (C12:0 Pe) [cytosol]

7545. Transport of 1-Didecanoylglycerophosphoethanolamine (C12:0 Pe), EC 3.6.3.1
   ATP [cytosol] + H2O [cytosol] + 1-Didecanoylglycerophosphoethanolamine (C12:0 Pe) [cytosol] → ADP [cytosol] + H+ [cytosol] + Pi [cytosol] + 1-Didecanoylglycerophosphoethanolamine (C12:0 Pe) [extracellular]
   Genes: ATP11C

7546. Transport of 1-Tridecanoylglycerophosphoethanolamine (C13:0 Pe), EC 3.6.3.1
   ATP [cytosol] + H2O [cytosol] + 1-Tridecanoylglycerophosphoethanolamine (C13:0 Pe) [cytosol] → ADP [cytosol] + H+ [cytosol] + Pi [cytosol] + 1-Tridecanoylglycerophosphoethanolamine (C13:0 Pe) [extracellular]
   Genes: ATP11A

7547. Transport of 1-Tridecanoylglycerophosphoethanolamine (C13:0 Pe), Vescicular, EC 3.6.3.44, 3.6.3.1
   1-Tridecanoylglycerophosphoethanolamine (C13:0 Pe) [extracellular] → 1-Tridecanoylglycerophosphoethanolamine (C13:0 Pe) [cytosol]

7548. Transport of 1-Tridecanoylglycerophosphoethanolamine (C13:0 Pe), EC 3.6.3.1
   ATP [cytosol] + H2O [cytosol] + 1-Tridecanoylglycerophosphoethanolamine (C13:0 Pe) [cytosol] → ADP [cytosol] + H+ [cytosol] + Pi [cytosol] + 1-Tridecanoylglycerophosphoethanolamine (C13:0 Pe) [extracellular]
   Genes: ATP11C

7549. Transport of 1-Myristoylglycerophosphoethanolamine (C14:0 Pe), EC 3.6.3.1
   ATP [cytosol] + H2O [cytosol] + 1-Myristoylglycerophosphoethanolamine (C14:0 Pe) [cytosol] → ADP [cytosol] + H+ [cytosol] + Pi [cytosol] + 1-Myristoylglycerophosphoethanolamine (C14:0 Pe) [extracellular]
   Genes: ATP11A

7550. Transport of 1-Myristoylglycerophosphoethanolamine (C14:0 Pe), Vescicular, EC 3.6.3.44, 3.6.3.1
   1-Myristoylglycerophosphoethanolamine (C14:0 Pe) [extracellular] → 1-Myristoylglycerophosphoethanolamine (C14:0 Pe) [cytosol]

7551. Transport of 1-Myristoylglycerophosphoethanolamine (C14:0 Pe), EC 3.6.3.1
   ATP [cytosol] + H2O [cytosol] + 1-Myristoylglycerophosphoethanolamine (C14:0 Pe) [cytosol] → ADP [cytosol] + H+ [cytosol] + Pi [cytosol] + 1-Myristoylglycerophosphoethanolamine (C14:0 Pe) [extracellular]
   Genes: ATP11C

7552. Transport of 1-Pentadecanoylglycerophosphoethanolamine (C15:0 Pe), EC 3.6.3.1
   ATP [cytosol] + H2O [cytosol] + 1-Pentadecanoylglycerophosphoethanolamine (C15:0 Pe) [cytosol] → ADP [cytosol] + H+ [cytosol] + Pi [cytosol] + 1-Pentadecanoylglycerophosphoethanolamine (C15:0 Pe) [extracellular]
   Genes: ATP11A

7553. Transport of 1-Pentadecanoylglycerophosphoethanolamine (C15:0 Pe), Vescicular, EC 3.6.3.44, 3.6.3.1
   1-Pentadecanoylglycerophosphoethanolamine (C15:0 Pe) [extracellular] → 1-Pentadecanoylglycerophosphoethanolamine (C15:0 Pe) [cytosol]

7554. Transport of 1-Pentadecanoylglycerophosphoethanolamine (C15:0 Pe), EC 3.6.3.1
   ATP [cytosol] + H2O [cytosol] + 1-Pentadecanoylglycerophosphoethanolamine (C15:0 Pe) [cytosol] → ADP [cytosol] + H+ [cytosol] + Pi [cytosol] + 1-Pentadecanoylglycerophosphoethanolamine (C15:0 Pe) [extracellular]
   Genes: ATP11C

7555. Transport of 1-Hexadecenoylglycerophosphoethanolamine (C16:1 Pe, Delta 9), EC 3.6.3.1
   ATP [cytosol] + H2O [cytosol] + 1-Hexadecenoylglycerophosphoethanolamine (C16:1 Pe, Delta 9) [cytosol] → ADP [cytosol] + H+ [cytosol] + Pi [cytosol] + 1-Hexadecenoylglycerophosphoethanolamine (C16:1 Pe, Delta 9) [extracellular]
   Genes: ATP11A

7556. Transport of 1-Hexadecenoylglycerophosphoethanolamine (C16:1 Pe, Delta 9), Vescicular, EC 3.6.3.44, 3.6.3.1
   1-Hexadecenoylglycerophosphoethanolamine (C16:1 Pe, Delta 9) [extracellular] → 1-Hexadecenoylglycerophosphoethanolamine (C16:1 Pe, Delta 9) [cytosol]

Subsystem: Transport